A KEGG organism pathway
Organism: Pantoea sp. X85 (Prokaryotes > Bacteria > Enterobacteria > Pantoea)
Derived from the reference map by orthology, which does not show that the pathway is active here.
Only part of this genome's gene assignments is listed here.

Genes
* ligA (P6287_13925): DNA ligase (NAD+) [K01972; EC 6.5.1.2]
* ligB (P6287_19350): DNA ligase (NAD+) [K01972; EC 6.5.1.2]
* dnaG (P6287_16655): DNA primase [K02316; EC 2.7.7.101]
* polA (P6287_19455): DNA polymerase I [K02335; EC 2.7.7.7]
* dnaE (P6287_03990): DNA polymerase III subunit alpha [K02337; EC 2.7.7.7]
* holA (P6287_05620): DNA polymerase III subunit delta [K02340; EC 2.7.7.7]
* holB (P6287_07650): DNA polymerase III subunit delta' [K02341; EC 2.7.7.7]
* dnaQ (P6287_04130): DNA polymerase III subunit epsilon [K02342; EC 2.7.7.7]
* dnaX (P6287_05120): DNA polymerase III subunit gamma/tau [K02343; EC 2.7.7.7]
* P6287_10845: DNA polymerase III subunit theta [K02345; EC 2.7.7.7]
* rnhB (P6287_03985): ribonuclease HII [K03470; EC 3.1.26.4]

This pathway is DNA replication - Pantoea sp. X85.
KEGG pathway pane03030
Class: Genetic Information Processing > Replication and repair

A complex network of interacting proteins and enzymes is required for DNA replication. Generally, DNA replication follows a multistep enzymatic pathway. At the DNA replication fork, a DNA helicase (DnaB or MCM complex) precedes the DNA synthetic machinery and unwinds the duplex parental DNA in cooperation with the SSB or RPA. On the leading strand, replication occurs continuously in a 5 to 3 direction, whereas on the lagging strand, DNA replication occurs discontinuously by synthesis and joining of short Okazaki fragments. In prokaryotes, the leading strand replication apparatus consists of a DNA polymerase (pol III core), a sliding clamp (beta), and a clamp loader (gamma delta complex). The DNA primase (DnaG) is needed to form RNA primers. Normally, during replication of the lagging-strand DNA template, an RNA primer is removed either by an RNase H or by the 5 to 3 exonuclease activity of DNA pol I, and the DNA ligase joins the Okazaki fragments. In eukaryotes, three DNA polymerases (alpha, delta, and epsilon) have been identified. DNA primase forms a permanent complex with DNA polymerase alpha. PCNA and RFC function as a clamp and a clamp loader. FEN 1 and RNase H1 remove the RNA from the Okazaki fragments and DNA ligase I joins the DNA.
